A KEGG organism pathway
Organism: Chlamydia pneumoniae LPCoLN (Prokaryotes > Bacteria > Chlamydiota > Chlamydia)
Genes are placed on KEGG's reference pathway by orthology. The organism may not use every step.
Only part of this genome's gene assignments is listed here.

Reaction sequence 1 (genes listed for only part of it)
Step 1: D-Glucose 1-phosphate => UDP-glucose. Reaction R00289.
Step 2: UDP-glucose => Amylose. Reaction R00292.
Step 3: From the substrate of step 1: D-Glucose 1-phosphate => ADP-glucose. ATP + D-Glucose 1-phosphate <=> Diphosphate + ADP-glucose (R00948, EC 2.7.7.27). Catalysed by glucose-1-phosphate adenylyltransferase: glgC (CPK_ORF00006).
Step 4: ADP-glucose => Amylose. ADP-glucose + Amylose <=> ADP + Amylose (R02421, EC 2.4.1.21). Catalysed by starch synthase: glgA (CPK_ORF00362).
Step 5: Amylose <=> Starch (R02110, EC 2.4.1.18). Catalysed by 1,4-alpha-glucan branching enzyme: glgB (CPK_ORF00990).

Further reactions
Starch => Maltodextrin. Starch + n H2O <=> (n+1) Maltodextrin (R11261, EC 3.2.1.68). Catalysed by isoamylase: CPK_ORF00899.
Starch => D-Glucose 1-phosphate. Starch + Orthophosphate <=> Amylose + D-Glucose 1-phosphate (R02111, EC 2.4.1.1). Catalysed by glycogen phosphorylase: glgP (CPK_ORF00815); 4-alpha-glucanotransferase: malQ (CPK_ORF00835).
D-Glucose 6-phosphate <=> D-Fructose 6-phosphate (R00771, EC 5.3.1.9). Catalysed by glucose-6-phosphate isomerase: pgi (CPK_ORF00452).
Maltose => D-Glucose + Amylose. Amylose + n D-Glucose <=> n Maltose (R05196, EC 2.4.1.25). Catalysed by 4-alpha-glucanotransferase: malQ.

This pathway is Starch and sucrose metabolism - Chlamydia pneumoniae LPCoLN.
KEGG pathway clp00500
Class: Metabolism > Carbohydrate metabolism

Modules complete in this genome
Glycogen biosynthesis, glucose-1P => glycogen/starch (M00854)
